Atrazine degradation in Lactobacillus sp. HMSC068F07
Subsystem of Lactobacillus sp. HMSC068F07 (Tjmoutinho/Lactobacillus), a genome-scale metabolic model of Lactobacillus sp. HMSC068F07. It holds 4 reactions and 2 genes.
The model file names no subsystems; reactions are grouped by the subsystem or pathway that their identifiers have in BiGG, VMH, KEGG or MetaCyc, so a group may be only a fragment of its pathway.

1. rxn04779 (rxn04779_c), EC 3.5.4.-
   H2O + H+ + Cyromazine <-> NH3 + N-Cyclopropylammeline  (cytosol)
   Genes: 1739365_._3_._peg_._2171

2. rxn04780 (rxn04780_c), EC 3.5.4.-
   H2O + H+ + N-Cyclopropylammeline <-> NH3 + N-Cyclopropylammelide  (cytosol)
   Genes: 1739365_._3_._peg_._2171

3. rxn04781 (rxn04781_c), EC 3.5.4.-
   H2O + H+ + N-Cyclopropylammelide <-> Cyanuric acid + Cyclopropylamine  (cytosol)
   Genes: 1739365_._3_._peg_._2171

4. biuret amidohydrolase (rxn03849_c), EC 3.5.1.84
   H2O + Biuret <-> NH3 + Allophanate  (cytosol)
   Genes: 1739365_._3_._peg_._2004

Genes: 1739365_._3_._peg_._2171, 1739365_._3_._peg_._2004